MegaModel for ASV00001;seqs=10697401;samples=1978 from 2 members (ModelSEED/MicrobiomeNotebooks): Fatty acid synthesis
Organism: an organism or community that the file does not name
71 reactions and 13 genes.
The model file names no subsystems; reactions are grouped by the subsystem or pathway that their identifiers have in BiGG, VMH, KEGG or MetaCyc, so a group may be only a fragment of its pathway.

1. Fatty-Acid- Coenzyme A Ligase (Tetradecanoate) (FACOAL140i), EC 6.2.1.3
   tetradecanoate (n-C14:0) + ATP + CoA => AMP + Diphosphate + Tetradecanoyl-CoA (n-C14:0CoA)  (cytosol)
   Genes: ADH70_RS12270 or ADH70_RS05535

2. C160 Fatty Acid Activation (FACOAL160i), EC 6.2.1.3
   Hexadecanoate (n-C16:0) + ATP + CoA => AMP + Palmitoyl-CoA (n-C16:0CoA) + Diphosphate  (cytosol)
   Genes: ADH70_RS05535 or ADH70_RS12270

3. C180 Fatty Acid Activation (FACOAL180i), EC 6.2.1.3
   octadecanoate (n-C18:0) + ATP + CoA => AMP + Diphosphate + Stearoyl-CoA (n-C18:0CoA)  (cytosol)
   Genes: ADH70_RS12270 or ADH70_RS05535

4. C181 Fatty Acid Activation (FACOAL181i), EC 6.2.1.3
   octadecenoate (n-C18:1) + ATP + CoA => Octadecenoyl-CoA (n-C18:1CoA) + AMP + Diphosphate  (cytosol)
   Genes: ADH70_RS05535 or ADH70_RS12270

5. fatty-acid--CoA ligase (ANTEISO15) (FACOALAI15), EC 6.2.1.3
   Fatty acid (Anteiso-C15:0) + ATP + CoA <=> fa4coa,Anteiso-C15:0 CoA Anteisopentadecanoyl-CoA + AMP + Diphosphate  (cytosol)
   Genes: ADH70_RS12270 or ADH70_RS05535

6. fatty-acid--CoA ligase (ANTEISO17) (FACOALAI17), EC 6.2.1.3
   Fatty acid (Anteiso-C17:0) + ATP + CoA <=> fa12coa,Anteiso-C17:0 CoA Anteisoheptadecanoyl-CoA + AMP + Diphosphate  (cytosol)
   Genes: ADH70_RS05535 or ADH70_RS12270

7. fatty-acid--CoA ligase (ISO14) (FACOALI14), EC 6.2.1.3
   Fatty acid (Iso-C14:0) + ATP + CoA <=> AMP + fa1coa,Iso-C14:0 CoA Isotetradecanoyl-CoA + Diphosphate  (cytosol)
   Genes: ADH70_RS12270 or ADH70_RS05535

8. fatty-acid--CoA ligase (ISO15) (FACOALI15), EC 6.2.1.3
   Fatty acid (Iso-C15:0) + ATP + CoA <=> AMP + fa3coa,Iso-C15:0 CoA Isopentadecanoyl-CoA + Diphosphate  (cytosol)
   Genes: ADH70_RS12270 or ADH70_RS05535

9. fatty-acid--CoA ligase (ISO16) (FACOALI16), EC 6.2.1.3
   Fatty acid (iso-C16:0) + ATP + CoA <=> AMP + fa6coa,Iso-C16:0 CoA Isohexadecanoyl-CoA + Diphosphate  (cytosol)
   Genes: ADH70_RS05535 or ADH70_RS12270

10. fatty-acid--CoA ligase (ISO17) (FACOALI17), EC 6.2.1.3
   Fatty acid (Iso-C17:0) + ATP + CoA <=> AMP + fa11coa, Iso-C17:0 CoA Isoheptadecanoyl-CoA + Diphosphate  (cytosol)
   Genes: ADH70_RS12270 or ADH70_RS05535

11. 10-methyl-3-hydroxy-dodecanoyl-ACP hydro-lyase (3HAD10M12), EC 4.2.1.59
   10-methyl-3-hydroxy-dodecanoyl-ACP => 10-methyl-trans-dodec-2-enoyl-ACP + H2O  (cytosol)

12. 10mtddec2eACP[c][e]:nad[c]P+ oxidoreductase (A-specific) (EAR10M12), EC 1.3.1.10
   10-methyl-trans-dodec-2-enoyl-ACP + H+ + NADPH => 10-methyl-dodecanoyl-ACP + NADP+  (cytosol)

13. 10-methyl-dodecanoyl-ACPmalonyl-[acyl-carrier-protein] C-acyltransferase (decarboxylating) (3OAS10M12), EC 2.3.1.41
   10-methyl-dodecanoyl-ACP + H+ + Malonyl-[acyl-carrier protein] => 12-methyl-3-oxo-tetra-decanoyl-ACP + acyl carrier protein + CO2  (cytosol)
   Genes: (ADH70_RS09825 or ADH70_RS09705 or ADH70_RS10020 or ADH70_RS09675) and ADH70_RS01860

14. 12-methyl-3-oxo-tetra-decanoyl-ACPNADP+ oxidoreductase (3OAR12M14), EC 1.1.1.100
   12-methyl-3-oxo-tetra-decanoyl-ACP + H+ + NADPH <=> 12-methyl-3-hydroxy-tetra-decanoyl-ACP + NADP+  (cytosol)
   Genes: ADH70_RS19065 or ADH70_RS12190 or ADH70_RS01855 or ADH70_RS16135 or ADH70_RS11935 or ADH70_RS19210

15. 12-methyl-3-hydroxy-tetra-decanoyl-ACP hydro-lyase (3HAD12M14), EC 4.2.1.59
   12-methyl-3-hydroxy-tetra-decanoyl-ACP => 12-methyl-trans-tetra-dec-2-enoyl-ACP + H2O  (cytosol)

16. 12-methyl-trans-tetra-dec-2-enoyl-ACPNAD+ oxidoreductase (A-specific) (EAR12M14x), EC 1.3.1.9
   12-methyl-trans-tetra-dec-2-enoyl-ACP + H+ + NADH => 12-methyl-tetra-decanoyl-ACP + NAD+  (cytosol)

17. 12-methyl-tetra-decanoyl-ACPmalonyl-[acyl-carrier-protein] C-acyltransferase (decarboxylating) (3OAS12M14), EC 2.3.1.41
   12-methyl-tetra-decanoyl-ACP + H+ + Malonyl-[acyl-carrier protein] => 14-methyl-3-oxo-hexa-decanoyl-ACP + acyl carrier protein + CO2  (cytosol)
   Genes: ADH70_RS01860 and (ADH70_RS09705 or ADH70_RS09825 or ADH70_RS09675 or ADH70_RS10020)

18. 14-methyl-3-oxo-hexa-decanoyl-ACPNADP+ oxidoreductase (3OAR14M16), EC 1.1.1.100
   14-methyl-3-oxo-hexa-decanoyl-ACP + H+ + NADPH <=> 14-methyl-3-hydroxy-hexa-decanoyl-ACP + NADP+  (cytosol)
   Genes: ADH70_RS16135 or ADH70_RS11935 or ADH70_RS19210 or ADH70_RS12190 or ADH70_RS19065 or ADH70_RS01855

19. 14-methyl-3-hydroxy-hexa-decanoyl-ACP hydro-lyase (3HAD14M16), EC 4.2.1.59
   14-methyl-3-hydroxy-hexa-decanoyl-ACP => 14-methyl-trans-hexa-dec-2-enoyl-ACP + H2O  (cytosol)

20. 14mtpalm2eACP[c][e]:nad[c]P+ oxidoreductase (A-specific) (EAR14M16), EC 1.3.1.10
   14-methyl-trans-hexa-dec-2-enoyl-ACP + H+ + NADPH => 14-methyl-hexa-decanoyl-ACP + NADP+  (cytosol)

21. Fatty-acyl-ACP synthase (n-C14:0ACP), reversed (FAS140ACPrev)
   acyl carrier protein + CO2 + H2O + Myristoyl-ACP (n-C14:0ACP) + 2 NADP+ => Dodecanoyl-ACP (n-C12:0ACP) + 3 H+ + Malonyl-[acyl-carrier protein] + 2 NADPH  (cytosol)

22. 10-methyl-undecanoyl-ACPmalonyl-[acyl-carrier-protein] C-acyltransferase (decarboxylating) (3OAS10M11), EC 2.3.1.41
   10-methyl-undecanoyl-ACP + H+ + Malonyl-[acyl-carrier protein] => 12-methyl-3-oxo-tridecanoyl-ACP + acyl carrier protein + CO2  (cytosol)
   Genes: ADH70_RS01860 and (ADH70_RS09825 or ADH70_RS09705 or ADH70_RS10020 or ADH70_RS09675)

23. 12-methyl-3-oxo-tridecanoyl-ACPNADP+ oxidoreductase (3OAR12M13), EC 1.1.1.100
   12-methyl-3-oxo-tridecanoyl-ACP + H+ + NADPH <=> 12-methyl-3-hydroxy-tridecanoyl-ACP + NADP+  (cytosol)
   Genes: ADH70_RS19210 or ADH70_RS11935 or ADH70_RS16135 or ADH70_RS01855 or ADH70_RS12190 or ADH70_RS19065

24. 11-methyl-dodecanoyl-ACPmalonyl-[acyl-carrier-protein] C-acyltransferase (decarboxylating) (3OAS11M12), EC 2.3.1.41
   11-methyl-dodecanoyl-ACP + H+ + Malonyl-[acyl-carrier protein] => 13-methyl-3-oxo-tetra-decanoyl-ACP + acyl carrier protein + CO2  (cytosol)
   Genes: ADH70_RS01860 and (ADH70_RS10020 or ADH70_RS09675 or ADH70_RS09825 or ADH70_RS09705)

25. 13-methyl-3-oxo-tetra-decanoyl-ACPNADP+ oxidoreductase (3OAR13M14), EC 1.1.1.100
   13-methyl-3-oxo-tetra-decanoyl-ACP + H+ + NADPH <=> 13-methyl-3-hydroxy-tetra-decanoyl-ACP + NADP+  (cytosol)
   Genes: ADH70_RS16135 or ADH70_RS19210 or ADH70_RS11935 or ADH70_RS12190 or ADH70_RS19065 or ADH70_RS01855

26. 13-methyl-3-hydroxy-tetra-decanoyl-ACP hydro-lyase (3HAD13M14), EC 4.2.1.59
   13-methyl-3-hydroxy-tetra-decanoyl-ACP => 13-methyl-trans-tetra-dec-2-enoyl-ACP + H2O  (cytosol)

27. 13-methyl-trans-tetra-dec-2-enoyl-ACPNAD+ oxidoreductase (A-specific) (EAR13M14x), EC 1.3.1.9
   13-methyl-trans-tetra-dec-2-enoyl-ACP + H+ + NADH => 13-methyl-tetra-decanoyl-ACP + NAD+  (cytosol)

28. 13-methyl-tetra-decanoyl-ACPmalonyl-[acyl-carrier-protein] C-acyltransferase (decarboxylating) (3OAS13M14), EC 2.3.1.41
   13-methyl-tetra-decanoyl-ACP + H+ + Malonyl-[acyl-carrier protein] => 15-methyl-3-oxo-hexa-decanoyl-ACP + acyl carrier protein + CO2  (cytosol)
   Genes: ADH70_RS01860 and (ADH70_RS09675 or ADH70_RS10020 or ADH70_RS09705 or ADH70_RS09825)

29. 15-methyl-3-oxo-hexa-decanoyl-ACPNADP+ oxidoreductase (3OAR15M16), EC 1.1.1.100
   15-methyl-3-oxo-hexa-decanoyl-ACP + H+ + NADPH <=> 15-methyl-3-hydroxy-hexa-decanoyl-ACP + NADP+  (cytosol)
   Genes: ADH70_RS19210 or ADH70_RS11935 or ADH70_RS16135 or ADH70_RS01855 or ADH70_RS12190 or ADH70_RS19065

30. 15-methyl-3-hydroxy-hexa-decanoyl-ACP hydro-lyase (3HAD15M16), EC 4.2.1.59
   15-methyl-3-hydroxy-hexa-decanoyl-ACP => 15-methyl-trans-hexa-dec-2-enoyl-ACP + H2O  (cytosol)

31. 15mtpalm2eACP[c][e]:nad[c]P+ oxidoreductase (A-specific) (EAR15M16), EC 1.3.1.10
   15-methyl-trans-hexa-dec-2-enoyl-ACP + H+ + NADPH => 15-methyl-hexa-decanoyl-ACP + NADP+  (cytosol)

32. 12-methyl-tridecanoyl-ACPmalonyl-[acyl-carrier-protein] C-acyltransferase (decarboxylating) (3OAS12M13), EC 2.3.1.41
   12-methyl-tridecanoyl-ACP + H+ + Malonyl-[acyl-carrier protein] => 14-methyl-3-oxo-pentadecanoyl-ACP + acyl carrier protein + CO2  (cytosol)
   Genes: ADH70_RS01860 and (ADH70_RS09825 or ADH70_RS09705 or ADH70_RS09675 or ADH70_RS10020)

33. 14-methyl-3-oxo-pentadecanoyl-ACPNADP+ oxidoreductase (3OAR14M15), EC 1.1.1.100
   14-methyl-3-oxo-pentadecanoyl-ACP + H+ + NADPH <=> 14-methyl-3-hydroxy-pentadecanoyl-ACP + NADP+  (cytosol)
   Genes: ADH70_RS19065 or ADH70_RS12190 or ADH70_RS01855 or ADH70_RS16135 or ADH70_RS19210 or ADH70_RS11935

34. 2-methylpropionyl-ACPmalonyl-[acyl-carrier-protein] C-acyltransferase (decarboxylating) (3OAS2M3), EC 2.3.1.41
   2-methylpropionyl-ACP,isobutyryl-ACP + H+ + Malonyl-[acyl-carrier protein] => 4-methyl-3-oxo-pentanoyl-ACP + acyl carrier protein + CO2  (cytosol)
   Genes: (ADH70_RS09705 or ADH70_RS09825 or ADH70_RS10020 or ADH70_RS09675) and ADH70_RS01860

35. 4-methyl-3-oxo-pentanoyl-ACPNADP+ oxidoreductase (3OAR4M5), EC 1.1.1.100
   4-methyl-3-oxo-pentanoyl-ACP + H+ + NADPH <=> 4-methyl-3-hydroxy-pentanoyl-ACP + NADP+  (cytosol)
   Genes: ADH70_RS19065 or ADH70_RS12190 or ADH70_RS01855 or ADH70_RS16135 or ADH70_RS19210 or ADH70_RS11935

36. 3-methylbutanoyl-ACPmalonyl-[acyl-carrier-protein] C-acyltransferase (decarboxylating) (3OAS3M4), EC 2.3.1.41
   3-methylbutanoyl-ACP,isovaleryl-ACP + H+ + Malonyl-[acyl-carrier protein] => 5-methyl-3-oxo-hexanoyl-ACP + acyl carrier protein + CO2  (cytosol)
   Genes: ADH70_RS01860 and (ADH70_RS09825 or ADH70_RS09705 or ADH70_RS10020 or ADH70_RS09675)

37. 5-methyl-3-oxo-hexanoyl-ACPNADP+ oxidoreductase (3OAR5M6), EC 1.1.1.100
   5-methyl-3-oxo-hexanoyl-ACP + H+ + NADPH <=> 5-methyl-3-hydroxy-hexanoyl-ACP + NADP+  (cytosol)
   Genes: ADH70_RS11935 or ADH70_RS19210 or ADH70_RS16135 or ADH70_RS01855 or ADH70_RS19065 or ADH70_RS12190

38. 5-methyl-3-hydroxy-hexanoyl-ACP hydro-lyase (3HAD5M6), EC 4.2.1.59
   5-methyl-3-hydroxy-hexanoyl-ACP => 5-methyl-trans-hex-2-enoyl-ACP + H2O  (cytosol)

39. 5mthex2eACP[c][e]:nad[c]P+ oxidoreductase (A-specific) (EAR5M6), EC 1.3.1.10
   5-methyl-trans-hex-2-enoyl-ACP + H+ + NADPH => 5-methyl-hexanoyl-ACP + NADP+  (cytosol)

40. 5-methyl-hexanoyl-ACPmalonyl-[acyl-carrier-protein] C-acyltransferase (decarboxylating) (3OAS5M6), EC 2.3.1.41
   5-methyl-hexanoyl-ACP + H+ + Malonyl-[acyl-carrier protein] => 7-methyl-3-oxo-octanoyl-ACP + acyl carrier protein + CO2  (cytosol)
   Genes: ADH70_RS01860 and (ADH70_RS10020 or ADH70_RS09675 or ADH70_RS09705 or ADH70_RS09825)

41. 7-methyl-3-oxo-octanoyl-ACPNADP+ oxidoreductase (3OAR7M8), EC 1.1.1.100
   7-methyl-3-oxo-octanoyl-ACP + H+ + NADPH <=> 7-methyl-3-hydroxy-octanoyl-ACP + NADP+  (cytosol)
   Genes: ADH70_RS19065 or ADH70_RS12190 or ADH70_RS01855 or ADH70_RS16135 or ADH70_RS19210 or ADH70_RS11935

42. 7-methyl-3-hydroxy-octanoyl-ACP hydro-lyase (3HAD7M8), EC 4.2.1.59
   7-methyl-3-hydroxy-octanoyl-ACP => 7-methyl-trans-oct-2-enoyl-ACP + H2O  (cytosol)

43. 7mtoct2eACP[c][e]:nad[c]P+ oxidoreductase (A-specific) (EAR7M8), EC 1.3.1.10
   7-methyl-trans-oct-2-enoyl-ACP + H+ + NADPH => 7-methyl-octanoyl-ACP + NADP+  (cytosol)

44. 7-methyl-octanoyl-ACPmalonyl-[acyl-carrier-protein] C-acyltransferase (decarboxylating) (3OAS7M8), EC 2.3.1.41
   7-methyl-octanoyl-ACP + H+ + Malonyl-[acyl-carrier protein] => 9-methyl-3-oxo-decanoyl-ACP + acyl carrier protein + CO2  (cytosol)
   Genes: (ADH70_RS09825 or ADH70_RS09705 or ADH70_RS10020 or ADH70_RS09675) and ADH70_RS01860

45. 9-methyl-3-oxo-decanoyl-ACPNADP+ oxidoreductase (3OAR9M10), EC 1.1.1.100
   9-methyl-3-oxo-decanoyl-ACP + H+ + NADPH <=> 9-methyl-3-hydroxy-decanoyl-ACP + NADP+  (cytosol)
   Genes: ADH70_RS01855 or ADH70_RS12190 or ADH70_RS19065 or ADH70_RS11935 or ADH70_RS19210 or ADH70_RS16135

46. 9-methyl-3-hydroxy-decanoyl-ACP hydro-lyase (3HAD9M10), EC 4.2.1.59
   9-methyl-3-hydroxy-decanoyl-ACP => 9-methyl-trans-dec-2-enoyl-ACP + H2O  (cytosol)

47. 9-methyl-trans-dec-2-enoyl-ACPNAD+ oxidoreductase (A-specific) (EAR9M10x), EC 1.3.1.9
   9-methyl-trans-dec-2-enoyl-ACP + H+ + NADH => 9-methyl-decanoyl-ACP + NAD+  (cytosol)

48. 9-methyl-decanoyl-ACPmalonyl-[acyl-carrier-protein] C-acyltransferase (decarboxylating) (3OAS9M10), EC 2.3.1.41
   9-methyl-decanoyl-ACP + H+ + Malonyl-[acyl-carrier protein] => 11-methyl-3-oxo-dodecanoyl-ACP + acyl carrier protein + CO2  (cytosol)
   Genes: (ADH70_RS09675 or ADH70_RS10020 or ADH70_RS09825 or ADH70_RS09705) and ADH70_RS01860

49. 11-methyl-3-oxo-dodecanoyl-ACPNADP+ oxidoreductase (3OAR11M12), EC 1.1.1.100
   11-methyl-3-oxo-dodecanoyl-ACP + H+ + NADPH <=> 11-methyl-3-hydroxy-dodecanoyl-ACP + NADP+  (cytosol)
   Genes: ADH70_RS19210 or ADH70_RS11935 or ADH70_RS16135 or ADH70_RS01855 or ADH70_RS12190 or ADH70_RS19065

50. 11-methyl-3-hydroxy-dodecanoyl-ACP hydro-lyase (3HAD11M12), EC 4.2.1.59
   11-methyl-3-hydroxy-dodecanoyl-ACP => 11-methyl-trans-dodec-2-enoyl-ACP + H2O  (cytosol)

51. 11-methyl-trans-dodec-2-enoyl-ACPNAD+ oxidoreductase (A-specific) (EAR11M12x), EC 1.3.1.9
   11-methyl-trans-dodec-2-enoyl-ACP + H+ + NADH => 11-methyl-dodecanoyl-ACP + NAD+  (cytosol)

52. 4-methyl-3-oxo-hexanoyl-ACPmalonyl-[acyl-carrier-protein] C-acyltransferase (decarboxylating) (3OAS4M3O6), EC 2.3.1.41
   2-methylbutanoyl-ACP,2-methylbutyryl-ACP + H+ + Malonyl-[acyl-carrier protein] => 4-methyl-3-oxo-hexanoyl-ACP + acyl carrier protein + CO2  (cytosol)
   Genes: (ADH70_RS10020 or ADH70_RS09675 or ADH70_RS09705 or ADH70_RS09825) and ADH70_RS01860

53. 4-methyl-3-oxo-hexanoyl-ACPNADP+ oxidoreductase (3OAR4M6), EC 1.1.1.100
   4-methyl-3-oxo-hexanoyl-ACP + H+ + NADPH <=> 4-methyl-3-hydroxy-hexanoyl-ACP + NADP+  (cytosol)
   Genes: ADH70_RS11935 or ADH70_RS19210 or ADH70_RS16135 or ADH70_RS01855 or ADH70_RS12190 or ADH70_RS19065

54. 4-methyl-3-hydroxy-hexanoyl-ACP hydro-lyase (3HAD4M6), EC 4.2.1.59
   4-methyl-3-hydroxy-hexanoyl-ACP => 4-methyl-trans-hex-2-enoyl-ACP + H2O  (cytosol)

55. 4mthex2eACP[c][e]:nad[c]P+ oxidoreductase (A-specific) (EAR4M6), EC 1.3.1.10
   4-methyl-trans-hex-2-enoyl-ACP + H+ + NADPH => 4-methyl-hexanoyl-ACP + NADP+  (cytosol)

56. 4-methyl-hexanoyl-ACPmalonyl-[acyl-carrier-protein] C-acyltransferase (decarboxylating) (3OAS4M6), EC 2.3.1.41
   4-methyl-hexanoyl-ACP + H+ + Malonyl-[acyl-carrier protein] => 6-methyl-3-oxo-octanoyl-ACP + acyl carrier protein + CO2  (cytosol)
   Genes: ADH70_RS01860 and (ADH70_RS09675 or ADH70_RS10020 or ADH70_RS09705 or ADH70_RS09825)

57. 6-methyl-3-oxo-octanoyl-ACPNADP+ oxidoreductase (3OAR6M8), EC 1.1.1.100
   6-methyl-3-oxo-octanoyl-ACP + H+ + NADPH <=> 6-methyl-3-hydroxy-octanoyl-ACP + NADP+  (cytosol)
   Genes: ADH70_RS12190 or ADH70_RS19065 or ADH70_RS01855 or ADH70_RS16135 or ADH70_RS19210 or ADH70_RS11935

58. 6-methyl-3-hydroxy-octanoyl-ACP hydro-lyase (3HAD6M8), EC 4.2.1.59
   6-methyl-3-hydroxy-octanoyl-ACP => 6-methyl-trans-oct-2-enoyl-ACP + H2O  (cytosol)

59. 6-methyl-trans-oct-2-enoyl-ACPNAD+ oxidoreductase (A-specific) (EAR6M8x), EC 1.3.1.9
   6-methyl-trans-oct-2-enoyl-ACP + H+ + NADH => 6-methyl-octanoyl-ACP + NAD+  (cytosol)

60. 6-methyl-octanoyl-ACPmalonyl-[acyl-carrier-protein] C-acyltransferase (decarboxylating) (3OAS6M8), EC 2.3.1.41
   6-methyl-octanoyl-ACP + H+ + Malonyl-[acyl-carrier protein] => 8-methyl-3-oxo-decanoyl-ACP + acyl carrier protein + CO2  (cytosol)
   Genes: ADH70_RS01860 and (ADH70_RS09675 or ADH70_RS10020 or ADH70_RS09705 or ADH70_RS09825)

61. 8-methyl-3-oxo-decanoyl-ACPNADP+ oxidoreductase (3OAR8M10), EC 1.1.1.100
   8-methyl-3-oxo-decanoyl-ACP + H+ + NADPH <=> 8-methyl-3-hydroxy-decanoyl-ACP + NADP+  (cytosol)
   Genes: ADH70_RS16135 or ADH70_RS11935 or ADH70_RS19210 or ADH70_RS19065 or ADH70_RS12190 or ADH70_RS01855

62. 8-methyl-3-hydroxy-decanoyl-ACP hydro-lyase (3HAD8M10), EC 4.2.1.59
   8-methyl-3-hydroxy-decanoyl-ACP => 8-methyl-trans-dec-2-enoyl-ACP + H2O  (cytosol)

63. 8-methyl-trans-dec-2-enoyl-ACPNAD+ oxidoreductase (A-specific) (EAR8M10x), EC 1.3.1.9
   8-methyl-trans-dec-2-enoyl-ACP + H+ + NADH => 8-methyl-decanoyl-ACP + NAD+  (cytosol)

64. 8-methyl-decanoyl-ACPmalonyl-[acyl-carrier-protein] C-acyltransferase (decarboxylating) (3OAS8M10), EC 2.3.1.41
   8-methyl-decanoyl-ACP + H+ + Malonyl-[acyl-carrier protein] => 10-methyl-3-oxo-dodecanoyl-ACP + acyl carrier protein + CO2  (cytosol)
   Genes: (ADH70_RS10020 or ADH70_RS09675 or ADH70_RS09825 or ADH70_RS09705) and ADH70_RS01860

65. 10-methyl-3-oxo-dodecanoyl-ACPNADP+ oxidoreductase (3OAR10M12), EC 1.1.1.100
   10-methyl-3-oxo-dodecanoyl-ACP + H+ + NADPH <=> 10-methyl-3-hydroxy-dodecanoyl-ACP + NADP+  (cytosol)
   Genes: ADH70_RS12190 or ADH70_RS19065 or ADH70_RS01855 or ADH70_RS16135 or ADH70_RS19210 or ADH70_RS11935

66. 4-methyl-pentanoyl-ACPmalonyl-[acyl-carrier-protein] C-acyltransferase (decarboxylating) (3OAS4M5), EC 2.3.1.41
   4-methyl-pentanoyl-ACP + H+ + Malonyl-[acyl-carrier protein] => 6-methyl-3-oxo-heptanoyl-ACP + acyl carrier protein + CO2  (cytosol)
   Genes: ADH70_RS01860 and (ADH70_RS10020 or ADH70_RS09675 or ADH70_RS09705 or ADH70_RS09825)

67. 6-methyl-3-oxo-heptanoyl-ACPNADP+ oxidoreductase (3OAR6M7), EC 1.1.1.100
   6-methyl-3-oxo-heptanoyl-ACP + H+ + NADPH <=> 6-methyl-3-hydroxy-heptanoyl-ACP + NADP+  (cytosol)
   Genes: ADH70_RS19065 or ADH70_RS12190 or ADH70_RS01855 or ADH70_RS16135 or ADH70_RS11935 or ADH70_RS19210

68. 6-methyl-heptanoyl-ACPmalonyl-[acyl-carrier-protein] C-acyltransferase (decarboxylating) (3OAS6M7), EC 2.3.1.41
   6-methyl-heptanoyl-ACP + H+ + Malonyl-[acyl-carrier protein] => 8-methyl-3-oxo-nonanoyl-ACP + acyl carrier protein + CO2  (cytosol)
   Genes: (ADH70_RS09825 or ADH70_RS09705 or ADH70_RS10020 or ADH70_RS09675) and ADH70_RS01860

69. 8-methyl-3-oxo-nonanoyl-ACPNADP+ oxidoreductase (3OAR8M9), EC 1.1.1.100
   8-methyl-3-oxo-nonanoyl-ACP + H+ + NADPH <=> 8-methyl-3-hydroxy-nonanoyl-ACP + NADP+  (cytosol)
   Genes: ADH70_RS16135 or ADH70_RS19210 or ADH70_RS11935 or ADH70_RS12190 or ADH70_RS19065 or ADH70_RS01855

70. 8-methyl-nonanoyl-ACPmalonyl-[acyl-carrier-protein] C-acyltransferase (decarboxylating) (3OAS8M9), EC 2.3.1.41
   8-methyl-nonanoyl-ACP + H+ + Malonyl-[acyl-carrier protein] => 10-methyl-3-oxo-undecanoyl-ACP + acyl carrier protein + CO2  (cytosol)
   Genes: (ADH70_RS09825 or ADH70_RS09705 or ADH70_RS10020 or ADH70_RS09675) and ADH70_RS01860

71. 10-methyl-3-oxo-undecanoyl-ACPNADP+ oxidoreductase (3OAR10M11), EC 1.1.1.100
   10-methyl-3-oxo-undecanoyl-ACP + H+ + NADPH <=> 10-methyl-3-hydroxy-undecanoyl-ACP + NADP+  (cytosol)
   Genes: ADH70_RS19065 or ADH70_RS12190 or ADH70_RS01855 or ADH70_RS16135 or ADH70_RS11935 or ADH70_RS19210

Genes: ADH70_RS19065, ADH70_RS12190, ADH70_RS01855, ADH70_RS16135, ADH70_RS11935, ADH70_RS19210, ADH70_RS01860, ADH70_RS09825, ADH70_RS09705, ADH70_RS10020, ADH70_RS09675, ADH70_RS12270, ADH70_RS05535